target_model_Cluster07_nrps (kaist-sbml/gem): Cofactor and Prosthetic Group Biosynthesis
Organism: an organism or community that the file does not name
199 reactions and 166 genes.

1. 4-amino-4-deoxychorismate synthase, EC 2.6.1.85
   chorismate + L-Glutamine → L-Glutamate + 4-amino-4-deoxychorismate  (cytoplasm)
   Genes: XNR_RS15045 or XNR_RS29055

2. 4-aminobenzoate synthase, EC 4.1.3.38
   4-amino-4-deoxychorismate → 4-Aminobenzoate + Pyruvate + H+  (cytoplasm)

3. dihydropteroate synthase, EC 2.5.1.15
   4-Aminobenzoate + 6-hydroxymethyl-dihydropterin pyrophosphate → Diphosphate + Dihydropteroate  (cytoplasm)
   Genes: XNR_RS17045

4. dihydrofolate synthase, EC 6.3.2.12, 6.3.2.17
   ATP + L-Glutamate + Dihydropteroate → Phosphate + ADP + 7,8-Dihydrofolate + H+  (cytoplasm)
   Genes: XNR_RS21450

5. dihydrofolate reductase, EC 1.5.1.3
   H+ + 7,8-Dihydrofolate + NADPH ⇌ NADP+ + 5,6,7,8-Tetrahydrofolate  (cytoplasm)

6. 1-deoxy-D-xylulose 5-phosphate synthase, EC 2.2.1.7
   Pyruvate + H+ + Glyceraldehyde 3-phosphate → 1-deoxy-D-xylulose 5-phosphate + CO2  (cytoplasm)
   Genes: XNR_RS03805

7. 1-deoxy-D-xylulose reductoisomerase, EC 1.1.1.267
   H+ + NADPH + 1-deoxy-D-xylulose 5-phosphate → NADP+ + 2-C-methyl-D-erythritol 4-phosphate  (cytoplasm)
   Genes: XNR_RS05775

8. 2-C-methyl-D-erythritol 4-phosphate cytidylyltransferase, EC 2.7.7.60
   2-C-methyl-D-erythritol 4-phosphate + H+ + CTP → Diphosphate + 4-(cytidine 5'-diphospho)-2-C-methyl-D-erythritol  (cytoplasm)
   Genes: XNR_RS12740

9. 4-(cytidine 5'-diphospho)-2-C-methyl-D-erythritol kinase, EC 2.7.1.148
   4-(cytidine 5'-diphospho)-2-C-methyl-D-erythritol + ATP → H+ + ADP + 2-phospho-4-(cytidine 5'-diphospho)-2-C-methyl-D-erythritol  (cytoplasm)
   Genes: XNR_RS10350

10. 2-C-methyl-D-erythritol 2,4-cyclodiphosphate synthase, EC 4.6.1.12
   2-phospho-4-(cytidine 5'-diphospho)-2-C-methyl-D-erythritol → 2-C-methyl-D-erythritol 2,4-cyclodiphosphate + CMP  (cytoplasm)
   Genes: XNR_RS12735

11. 2C-methyl-D-erythritol 2,4 cyclodiphosphate dehydratase
   2-C-methyl-D-erythritol 2,4-cyclodiphosphate + NADH → NAD+ + 1-hydroxy-2-methyl-2-(E)-butenyl 4-diphosphate + H2O  (cytoplasm)
   Genes: XNR_RS05765

12. 1-hydroxy-2-methyl-2-(E)-butenyl 4-diphosphate reductase (dmpp), EC 1.17.1.2
   NADH + H+ + 1-hydroxy-2-methyl-2-(E)-butenyl 4-diphosphate → NAD+ + Dimethylallyl diphosphate + H2O  (cytoplasm)
   Genes: XNR_RS20520

13. dimethylallyltranstransferase, EC 2.5.1.1
   Dimethylallyl diphosphate + Isopentenyl diphosphate → Diphosphate + Geranyl diphosphate  (cytoplasm)
   Genes: XNR_RS28185 or XNR_RS07705 or XNR_RS01315 or XNR_RS28980

14. geranyltranstransferase, EC 2.5.1.10
   Geranyl diphosphate + Isopentenyl diphosphate → Diphosphate + Farnesyl diphosphate  (cytoplasm)
   Genes: XNR_RS28185 or XNR_RS07705 or XNR_RS01315 or XNR_RS28980

15. farnesyltranstransferase, EC 2.5.1.29
   Farnesyl diphosphate + Isopentenyl diphosphate → Diphosphate + Geranylgeranyl diphosphate  (cytoplasm)
   Genes: XNR_RS28185 or XNR_RS07705 or XNR_RS01315 or XNR_RS28980

16. geranylgeranyltranstransferase, EC 2.5.1.81
   Isopentenyl diphosphate + Geranylgeranyl diphosphate → all-trans-Pentaprenyl diphosphate + Diphosphate  (cytoplasm)
   Genes: XNR_RS18100

17. trans-pentaprenyltranstransferase
   all-trans-Pentaprenyl diphosphate + Isopentenyl diphosphate → Diphosphate + all-trans-Hexaprenyl diphosphate  (cytoplasm)
   Genes: XNR_RS18100

18. trans-hexaprenyltranstransferase, EC 2.5.1.-
   all-trans-Hexaprenyl diphosphate + Isopentenyl diphosphate → all-trans-Heptaprenyl diphosphate + Diphosphate  (cytoplasm)
   Genes: XNR_RS18100

19. trans-hexaprenyltranstransferase
   Isopentenyl diphosphate + all-trans-Heptaprenyl diphosphate → Diphosphate + all-trans-Octaprenyl diphosphate  (cytoplasm)
   Genes: XNR_RS18100

20. trans-octaprenyltranstransferase
   all-trans-Octaprenyl diphosphate + Isopentenyl diphosphate → all-trans-Nonaprenyl diphosphate + Diphosphate  (cytoplasm)
   Genes: XNR_RS18100

21. 1,4-dihydroxy-2-naphthoate nonaprenyltransferase
   H+ + 1,4-Dihydroxy-2-naphthoate + all-trans-Nonaprenyl diphosphate → Diphosphate + 2-Demethylmenaquinol 9 + CO2  (cytoplasm)

22. S-adenosylmethione:2-demthylmenaquinole methyltransferase (menaquinone 9)
   S-Adenosyl-L-methionine + 2-Demethylmenaquinol 9 → H+ + S-Adenosyl-L-homocysteine + Menaquinol 9  (cytoplasm)
   Genes: XNR_RS17960

23. Heme O synthase, EC 2.5.1.-
   Farnesyl diphosphate + H2O + Protoheme → Heme O + Diphosphate  (cytoplasm)
   Genes: XNR_RS24420

24. Heme A synthase, EC 1.3
   Heme O + H2O → 4 H+ + Heme A  (cytoplasm)
   Genes: XNR_RS24435

25. Undecaprenyl diphosphate synthase, EC 2.5.1, 2.5.1.31, 2.5.1.
   Farnesyl diphosphate + 8 Isopentenyl diphosphate → 8 Diphosphate + Undecaprenyl diphosphate  (cytoplasm)
   Genes: XNR_RS20370 or XNR_RS21860

26. isopentenyl-diphosphate D-isomerase, EC 5.3.3.2
   Isopentenyl diphosphate ⇌ Dimethylallyl diphosphate  (cytoplasm)
   Genes: XNR_RS01375

27. 1-hydroxy-2-methyl-2-(E)-butenyl 4-diphosphate reductase (ipdp), EC 1.17.1.2
   H+ + NADH + 1-hydroxy-2-methyl-2-(E)-butenyl 4-diphosphate → H2O + NAD+ + Isopentenyl diphosphate  (cytoplasm)
   Genes: XNR_RS20520

28. thiazole phosphate synthesis
   1-deoxy-D-xylulose 5-phosphate + H+ + NADPH + ATP + dehydroglycine + IscS with bound sulfur → Diphosphate + NADP+ + CO2 + 2 H2O + IscS sulfur acceptor protein + 4-Methyl-5-(2-phosphoethyl)-thiazole + AMP  (cytoplasm)
   Genes: SCO2108 and XNR_RS23390 and XNR_RS06665

29. thiamine-phosphate diphosphorylase, EC 2.5.1.3
   2-Methyl-4-amino-5-hydroxymethylpyrimidine diphosphate + H+ + 4-Methyl-5-(2-phosphoethyl)-thiazole → Diphosphate + Thiamin monophosphate  (cytoplasm)
   Genes: XNR_RS23645

30. thiamine-phosphate kinase, EC 2.7.4.16
   ATP + Thiamin monophosphate → Thiamine diphosphate + ADP  (cytoplasm)
   Genes: XNR_RS06175

31. ISC/NIF Cysteine desulfuration
   L-Cysteine + IscS sulfur acceptor protein → IscS with bound sulfur + L-Alanine  (cytoplasm)
   Genes: XNR_RS23390 or XNR_RS06665

32. alanine transaminase
   Pyridoxal 5'-phosphate + L-Alanine → Pyruvate + Pyridoxamine 5'-phosphate  (cytoplasm)
   Genes: XNR_RS00430 or XNR_RS06735

33. pyridoxamine 5'-phosphate oxidase, EC 1.4.3.5
   Pyridoxamine 5'-phosphate + H2O + O2 → Pyridoxal 5'-phosphate + Hydrogen peroxide + Ammonium  (cytoplasm)
   Genes: XNR_RS11260

34. D-alanine transaminase
   Pyridoxal 5'-phosphate + D-Alanine → Pyridoxamine 5'-phosphate + Pyruvate  (cytoplasm)
   Genes: XNR_RS00430 or XNR_RS06735

35. 8-amino-7-oxononanoate synthase, EC 2.3.1.47
   Pimeloyl-[acyl-carrier protein] + L-Alanine → acyl carrier protein + 8-Amino-7-oxononanoate + CO2  (cytoplasm)
   Genes: XNR_RS27585 or XNR_RS29345 or XNR_RS00095

36. adenosylmethionine-8-amino-7-oxononanoate transaminase, EC 2.6.1.62
   8-Amino-7-oxononanoate + S-Adenosyl-L-methionine ⇌ S-Adenosyl-4-methylthio-2-oxobutanoate + 7,8-Diaminononanoate  (cytoplasm)
   Genes: XNR_RS13715 or XNR_RS19335 or XNR_RS27575 or XNR_RS05895

37. dethiobiotin synthase, EC 6.3.3.3
   ATP + 7,8-Diaminononanoate + CO2 → 3 H+ + Phosphate + ADP + Dethiobiotin  (cytoplasm)
   Genes: XNR_RS27570

38. Biotin synthase
   S-Adenosyl-L-methionine + Dethiobiotin + [2Fe-2S] iron-sulfur cluster → Biotin + L-Methionine + H+ + 5'-Deoxyadenosine + [2Fe-1S] desulfurated iron-sulfur cluster  (cytoplasm)
   Genes: XNR_RS27580

39. SUF [2Fe-2S] regeneration
   ATP + [2Fe-1S] desulfurated iron-sulfur cluster + SufSE with bound sulfur + H2O + SufBCD scaffold complex → SufBCD with bound [2Fe-2S] cluster + 5 H+ + ADP + Phosphate + SufSE sulfur acceptor complex  (cytoplasm)
   Genes: XNR_RS23445 and XNR_RS24475 and XNR_RS24470 and XNR_RS24460 and XNR_RS24455

40. SUF [2Fe-2S] Synthesis II
   ATP + 2 SufSE with bound sulfur + H2O + 2 Fe2+ + FADH2 + SufBCD with bound [2Fe-2S] cluster → FAD + Phosphate + ADP + SufBCD with two bound [2Fe-2S] clusters + 7 H+ + 2 SufSE sulfur acceptor complex  (cytoplasm)
   Genes: XNR_RS23445 and XNR_RS24475 and XNR_RS24470 and XNR_RS24460 and XNR_RS24455

41. SUF [4Fe-4S] Reduction
   SufBCD with two bound [2Fe-2S] clusters + 2 H+ + FADH2 → FAD + SufBCD with bound [4Fe-4S] cluster  (cytoplasm)
   Genes: XNR_RS24470 and XNR_RS24460 and XNR_RS24455

42. SUF [4Fe-4S] Transfer
   4 H+ + SufBCD with bound [4Fe-4S] cluster → SufBCD scaffold complex + [4Fe-4S] iron-sulfur cluster  (cytoplasm)
   Genes: XNR_RS24470 and XNR_RS24460 and XNR_RS24455

43. Lipoate synthase
   2 S-Adenosyl-L-methionine + NAD+ + octanoate (protein bound) + [4Fe-4S] iron-sulfur cluster → 2 L-Methionine + lipoate (protein bound) + NADH + 2 Fe2+ + 2 5'-Deoxyadenosine + [2Fe-2S] iron-sulfur cluster  (cytoplasm)
   Genes: XNR_RS23215

44. 5'-deoxyadenosine nuclosidase
   H2O + 5'-Deoxyadenosine → 5'-deoxyribose + Adenine  (cytoplasm)

45. Ferrochelatase, EC 4.99.1.1
   Fe2+ + Protoporphyrin → 2 H+ + Protoheme  (cytoplasm)
   Genes: XNR_RS05015

46. SUF [2Fe-2S] Synthesis
   2 SufSE with bound sulfur + ATP + FADH2 + H2O + 2 Fe2+ + SufBCD scaffold complex → SufBCD with bound [2Fe-2S] cluster + 7 H+ + ADP + FAD + Phosphate + 2 SufSE sulfur acceptor complex  (cytoplasm)
   Genes: XNR_RS23445 and XNR_RS24475 and XNR_RS24470 and XNR_RS24460 and XNR_RS24455

47. SUF [2Fe-2S] Transfer
   SufBCD with bound [2Fe-2S] cluster + 4 H+ → [2Fe-2S] iron-sulfur cluster + SufBCD scaffold complex  (cytoplasm)
   Genes: XNR_RS24470 and XNR_RS24460 and XNR_RS24455

48. SUF Cysteine desulfuration
   L-Cysteine + SufSE sulfur acceptor complex → SufSE with bound sulfur + L-Alanine  (cytoplasm)
   Genes: XNR_RS23445 or XNR_RS24475

49. sirohydrochlorin ferrochelatase, EC 4.99.1.4
   sirohydrochlorin + Fe2+ → 3 H+ + Siroheme  (cytoplasm)
   Genes: XNR_RS26250

50. biotin-[acetyl-CoA-carboxylase] ligase, EC 6.2.1.11, 6.3.4.10, 6.3.4.11
   Biotin + ATP + H+ → Biotinyl-5'-AMP + Diphosphate  (cytoplasm)
   Genes: XNR_RS19925

51. acyl-carrier-protein phosphodiesterase, EC 3.1.4.14
   H2O + acyl carrier protein → H+ + apoprotein + Pantetheine 4'-phosphate  (cytoplasm)
   Genes: XNR_RS15095

52. acyl-carrier protein synthase, EC 2.7.8.7
   apoprotein + CoA → acyl carrier protein + H+ + Adenosine 3',5'-bisphosphate  (cytoplasm)
   Genes: XNR_RS18690

53. pantetheine-phosphate adenylyltransferase, EC 2.7.7.3
   H+ + Pantetheine 4'-phosphate + ATP → Diphosphate + Dephospho-CoA  (cytoplasm)
   Genes: XNR_RS06145

54. dephospho-CoA kinase, EC 2.7.1.24
   ATP + Dephospho-CoA → H+ + CoA + ADP  (cytoplasm)
   Genes: XNR_RS24200

55. MoaD sulfuration (nadh, assumed)
   NADH + MoaD Protein with bound AMP + IscS with bound sulfur → NAD+ + AMP + MoaD Protein with thiocarboxylate + IscS sulfur acceptor protein  (cytoplasm)
   Genes: XNR_RS07955 and XNR_RS00585 and XNR_RS23390 and XNR_RS06665

56. molybdopterin synthase
   cyclic pyranopterin monophosphate + 2 MoaD Protein with thiocarboxylate + Cu2+ → 5 H+ + 2 MoaD Protein with carboxylate + molybdopterin  (cytoplasm)
   Genes: XNR_RS07955 or XNR_RS00585

57. molybdopterin synthase sulfurylase
   H+ + ATP + MoaD Protein with carboxylate → MoaD Protein with bound AMP + Diphosphate  (cytoplasm)
   Genes: XNR_RS08070 or XNR_RS02885

58. molybdopterin adenylyltransferase, EC 2.7.7.75
   molybdopterin + ATP + H+ → Diphosphate + adenylated molybdopterin  (cytoplasm)
   Genes: XNR_RS10555

59. bis-molybdenum cofactor synthase
   adenylated molybdopterin + molybdenum cofactor → bis-molybdenum cofactor + Cu2+ + AMP  (cytoplasm)
   Genes: XNR_RS10565

60. bis-molybdopterin guanine dinucleotide synthase (single GDP)
   H+ + bis-molybdenum cofactor + GTP → Diphosphate + bis-molybdopterin mono-guanine dinucleotide  (cytoplasm)
   Genes: XNR_RS15160

61. bis-molybdopterin guanine dinucleotide synthase
   GTP + bis-molybdopterin mono-guanine dinucleotide + H+ → bis-molybdopterin guanine dinucleotide + Diphosphate  (cytoplasm)
   Genes: XNR_RS15160

62. tungsten bispterin cofactor synthase
   tungsten binding cofactor + adenylated molybdopterin → tungsten bispterin cofactor + AMP + Cu2+  (cytoplasm)
   Genes: XNR_RS10565

63. tungsten bispterin guanine dinucleotide synthase (single GDP)
   GTP + tungsten bispterin cofactor + H+ → Diphosphate + tungsten bispterin cofactor mono-guanine dinucleotide  (cytoplasm)
   Genes: XNR_RS15160

64. tungsten bispterin guanine dinucleotide synthase
   GTP + H+ + tungsten bispterin cofactor mono-guanine dinucleotide → Diphosphate + tungsten bispterin cofactor guanine dinucleotide  (cytoplasm)
   Genes: XNR_RS15160

65. molybdenum cofactor synthase
   adenylated molybdopterin + 2 H+ + Molybdate → AMP + H2O + Cu2+ + molybdenum cofactor  (cytoplasm)
   Genes: XNR_RS10565

66. molybdopterin guanine dinucleotide synthase
   H+ + molybdenum cofactor + GTP → Diphosphate + molybdopterin guanine dinucleotide  (cytoplasm)
   Genes: XNR_RS15160

67. tungsten pterin cofactor synthase
   adenylated molybdopterin + 2 H+ + tungstate → tungsten binding cofactor + Cu2+ + H2O + AMP  (cytoplasm)
   Genes: XNR_RS10565

68. Glutamyl-tRNA synthetase, EC 6.1.1, 6.1.1.17, 6.1.1.24
   ATP + L-Glutamate + tRNA (Glu) → Diphosphate + AMP + L-Glutamyl-tRNA(Glu)  (cytoplasm)
   Genes: XNR_RS06280

69. glutamyl-tRNA reductase, EC 1.2.1.70
   L-Glutamyl-tRNA(Glu) + H+ + NADPH → NADP+ + tRNA (Glu) + L-Glutamate 1-semialdehyde  (cytoplasm)
   Genes: XNR_RS17505

70. glutamate-1-semialdehyde aminotransferase, EC 5.4.3.8
   L-Glutamate 1-semialdehyde ⇌ 5-Amino-4-oxopentanoate  (cytoplasm)
   Genes: XNR_RS17625

71. porphobilinogen synthase, EC 4.2.1.24
   2 5-Amino-4-oxopentanoate → H+ + 2 H2O + Porphobilinogen  (cytoplasm)
   Genes: XNR_RS17520

72. hydroxymethylbilane synthase, EC 2.5.1.61, 4.3.1.8
   4 Porphobilinogen + H2O → 4 Ammonium + Hydroxymethylbilane  (cytoplasm)
   Genes: XNR_RS17510

73. uroporphyrinogen-III synthase, EC 4.2.1.75
   Hydroxymethylbilane → H2O + Uroporphyrinogen III  (cytoplasm)
   Genes: XNR_RS17515

74. uroporphyrinogen methyltransferase, EC 2.1.1.107
   Uroporphyrinogen III + 2 S-Adenosyl-L-methionine → H+ + dihydrosirohydrochlorin + 2 S-Adenosyl-L-homocysteine  (cytoplasm)
   Genes: XNR_RS26250

75. precorrin-2 C20-methyltransferase, EC 2.1.1.130
   dihydrosirohydrochlorin + S-Adenosyl-L-methionine → H+ + Precorrin 3A + S-Adenosyl-L-homocysteine  (cytoplasm)
   Genes: SCO1853

76. precorrin-3B synthase
   H+ + Precorrin 3A + 0.5 O2 → Precorrin 3B  (cytoplasm)

77. precorrin-3B C17-methyltransferase, EC 2.1.1.131
   S-Adenosyl-L-methionine + Precorrin 3B → Precorrin 4 + S-Adenosyl-L-homocysteine + 3 H+  (cytoplasm)
   Genes: XNR_RS23125

78. precorrin-4 C11-methyltransferase, EC 2.1.1.133
   Precorrin 4 + S-Adenosyl-L-methionine → S-Adenosyl-L-homocysteine + H+ + Precorrin 5  (cytoplasm)
   Genes: XNR_RS23135

79. precorrin-6A synthase
   S-Adenosyl-L-methionine + H2O + Precorrin 5 → H+ + Precorrin 6A + S-Adenosyl-L-homocysteine + Acetate  (cytoplasm)
   Genes: XNR_RS27860

80. precorrin-6A reductase, EC 1.3.1.54
   Precorrin 6A + H+ + NADPH → Precorrin 6B + NADP+  (cytoplasm)
   Genes: XNR_RS23130

81. precorrin-6Y C5,15-methyltransferase (decarboxylating), EC 2.1.1.132
   2 S-Adenosyl-L-methionine + Precorrin 6B → Precorrin 8 + 2 H+ + 2 S-Adenosyl-L-homocysteine + CO2  (cytoplasm)
   Genes: XNR_RS26240

82. precorrin-8X methylmutase, EC 5.4.99.61
   Precorrin 8 + H+ → Hydrogenobyrinate  (cytoplasm)
   Genes: XNR_RS23120

83. hydrogenobyrinic acid a,c-diamide synthase (glutamine-hydrolysing)
   2 ATP + H2O + 2 L-Glutamine + Hydrogenobyrinate → 2 L-Glutamate + Diphosphate + 2 H+ + 2 ADP + Hydrogenobyrinate a,c diamide  (cytoplasm)
   Genes: XNR_RS24610

84. O-Phospho-4-hydroxy-L-threonine:2-oxoglutarate aminotransferase, EC 2.6.1.52
   L-Glutamate + 2-Oxo-3-hydroxy-4-phosphobutanoate ⇌ O-Phospho-4-hydroxy-L-threonine + 2-Oxoglutarate  (cytoplasm)
   Genes: XNR_RS11375

85. 4-Hydroxy-L-threonine synthase, EC 4.2.3, 4.2.3.1
   H2O + O-Phospho-4-hydroxy-L-threonine → Phosphate + 4-Hydroxy-L-threonine  (cytoplasm)
   Genes: XNR_RS07330 or XNR_RS11895

86. cobaltochelatase, EC 6.6.1.2
   ATP + H2O + Co2+ + Hydrogenobyrinate a,c diamide → Cob(II)yrinate a,c diamide + Phosphate + ADP + 2 H+  (cytoplasm)
   Genes: XNR_RS23110

87. cob(II)yrinic acid a,c-diamide reductase
   2 Cob(II)yrinate a,c diamide + NADH → H+ + 2 Cob(I)yrinate a,c diamide + NAD+  (cytoplasm)

88. cob(I)yrinic acid a,c-diamide adenosyltransferase, EC 2.5.1.17
   Cob(I)yrinate a,c diamide + ATP + H+ → Inorganic triphosphate + Adenosyl cobyrinate diamide  (cytoplasm)
   Genes: XNR_RS24615

89. adenosylcobyric acid synthase (glutamine-hydrolysing), EC 6.3.5.10
   4 ATP + Adenosyl cobyrinate diamide + 4 H2O + 4 L-Glutamine → 4 L-Glutamate + 4 Phosphate + 4 ADP + 4 H+ + adenosyl-cobyric acid  (cytoplasm)
   Genes: XNR_RS24625

90. adenosylcobinamide-phosphate synthase, EC 6.3.1.10
   ATP + 1-Aminopropan-2-ol + adenosyl-cobyric acid → Adenosyl cobinamide + H+ + ADP + Phosphate  (cytoplasm)
   Genes: XNR_RS24630

91. Adenosyl cobinamide kinase, EC 2.7.1.156
   ATP + Adenosyl cobinamide → Adenosyl cobinamide phosphate + ADP + H+  (cytoplasm)
   Genes: XNR_RS23315

92. Adenosyl cobinamide phosphate guanyltransferase, EC 2.7.7.62
   Adenosyl cobinamide phosphate + H+ + GTP → Adenosine-GDP-cobinamide + Diphosphate  (cytoplasm)
   Genes: XNR_RS23315

93. Adenosylcobalamin 5'-phosphate synthase, EC 2.7.8.26
   N1-(alpha-D-ribosyl)-5,6-dimethylbenzimidazole + Adenosine-GDP-cobinamide → H+ + GMP + Adenosylcobalamin  (cytoplasm)
   Genes: XNR_RS23295

94. Cobinamide adenyltransferase, EC 2.5.1.17
   H+ + Cobinamide + ATP ⇌ Inorganic triphosphate + Adenosyl cobinamide  (cytoplasm)
   Genes: XNR_RS24615

95. adenosylcobinamide-phosphate synthase, EC 6.3.1.10
   ATP + D-1-Aminopropan-2-ol O-phosphate + adenosyl-cobyric acid → H+ + ADP + Phosphate + Adenosyl cobinamide phosphate  (cytoplasm)
   Genes: XNR_RS24630

96. sirohydrochlorin dehydrogenase (NAD), EC 1.3.1.76
   dihydrosirohydrochlorin + NAD+ → H+ + NADH + sirohydrochlorin  (cytoplasm)
   Genes: XNR_RS26250

97. uroporphyrinogen decarboxylase (uroporphyrinogen III), EC 4.1.1.37
   Uroporphyrinogen III + 4 H+ → 4 CO2 + Coproporphyrinogen III  (cytoplasm)
   Genes: XNR_RS03755

98. Oxygen Independent coproporphyrinogen-III oxidase, EC 1.3.98.3, 1.3.99.22
   2 S-Adenosyl-L-methionine + Coproporphyrinogen III → Protoporphyrinogen IX + 2 5'-Deoxyadenosine + 2 L-Methionine + 2 CO2  (cytoplasm)
   Genes: XNR_RS21680

99. protoporphyrinogen oxidase (aerobic), EC 1.3.3.4
   Protoporphyrinogen IX + 1.5 O2 → 3 H2O + Protoporphyrin  (cytoplasm)
   Genes: XNR_RS03740

100. 4-amino-5-hydroxymethyl-2-methylpyrimidine synthetase
   5-amino-1-(5-phospho-D-ribosyl)imidazole + 2 H+ → 4-Amino-5-hydroxymethyl-2-methylpyrimidine + Glycolaldehyde + Phosphate  (cytoplasm)
   Genes: XNR_RS14590

101. hydroxymethylpyrimidine kinase (ATP), EC 2.7.1.49
   4-Amino-5-hydroxymethyl-2-methylpyrimidine + ATP → H+ + ADP + 4-Amino-2-methyl-5-phosphomethylpyrimidine  (cytoplasm)
   Genes: XNR_RS06170

102. phosphomethylpyrimidine kinase, EC 2.7.4.7
   ATP + 4-Amino-2-methyl-5-phosphomethylpyrimidine → ADP + 2-Methyl-4-amino-5-hydroxymethylpyrimidine diphosphate  (cytoplasm)
   Genes: XNR_RS06170

103. hydroxymethylpyrimidine kinase (CTP)
   4-Amino-5-hydroxymethyl-2-methylpyrimidine + CTP → H+ + CDP + 4-Amino-2-methyl-5-phosphomethylpyrimidine  (cytoplasm)
   Genes: XNR_RS06170

104. hydroxymethylpyrimidine kinase (UTP)
   4-Amino-5-hydroxymethyl-2-methylpyrimidine + UTP → 4-Amino-2-methyl-5-phosphomethylpyrimidine + UDP + H+  (cytoplasm)
   Genes: XNR_RS06170

105. hydroxymethylpyrimidine kinase (GTP)
   GTP + 4-Amino-5-hydroxymethyl-2-methylpyrimidine → H+ + 4-Amino-2-methyl-5-phosphomethylpyrimidine + GDP  (cytoplasm)
   Genes: XNR_RS06170

106. dihydroneopterin aldolase reversible, EC 4.1.2.25
   Dihydroneopterin ⇌ 6-hydroxymethyl dihydropterin + Glycolaldehyde  (cytoplasm)
   Genes: XNR_RS17035

107. 6-hydroxymethyl-dihydropterin pyrophosphokinase, EC 2.7.6.3
   ATP + 6-hydroxymethyl dihydropterin → H+ + AMP + 6-hydroxymethyl-dihydropterin pyrophosphate  (cytoplasm)
   Genes: XNR_RS17030

108. aspartate 1-decarboxylase, EC 4.1.1.11, 4.1.1.15
   H+ + L-Aspartate → beta-Alanine + CO2  (cytoplasm)
   Genes: XNR_RS18455 and XNR_RS00570 and XNR_RS22795

109. pantothenate synthase, EC 6.3.2.1
   ATP + beta-Alanine + (R)-Pantoate → Diphosphate + H+ + (R)-Pantothenate + AMP  (cytoplasm)
   Genes: XNR_RS17225

110. pantothenate kinase, EC 2.7.1.33
   (R)-Pantothenate + ATP → H+ + ADP + D-4'-Phosphopantothenate  (cytoplasm)
   Genes: XNR_RS17240

111. phosphopantothenate-cysteine ligase, EC 6.3.2.5
   CTP + L-Cysteine + D-4'-Phosphopantothenate → Diphosphate + CMP + H+ + N-((R)-4-Phosphopantothenoyl)-L-cysteine  (cytoplasm)
   Genes: XNR_RS26640

112. phosphopantothenoylcysteine decarboxylase, EC 4.1.1.36
   H+ + N-((R)-4-Phosphopantothenoyl)-L-cysteine → CO2 + Pantetheine 4'-phosphate  (cytoplasm)
   Genes: XNR_RS26640

113. L-aspartate oxidase, EC 1.5.99
   Fumarate + L-Aspartate → H+ + Succinate + Iminoaspartate  (cytoplasm)
   Genes: XNR_RS19485 or XNR_RS17230

114. quinolinate synthase, EC 2.5.1.72
   Dihydroxyacetone phosphate + Iminoaspartate → Phosphate + 2 H2O + Quinolinate  (cytoplasm)
   Genes: XNR_RS23360

115. nicotinate-nucleotide diphosphorylase (carboxylating), EC 2.4.2.19
   Quinolinate + 5-Phospho-alpha-D-ribose 1-diphosphate + 2 H+ → Diphosphate + CO2 + Nicotinate D-ribonucleotide  (cytoplasm)
   Genes: XNR_RS17235

116. Nicotinate-nucleotide dimethylbenzimidazole phosphoribosyltransferase, EC 2.4.2.21
   5,6-Dimethylbenzimidazole + Nicotinate D-ribonucleotide → Nicotinate + N1-(5-Phospho-alpha-D-ribosyl)-5,6-dimethylbenzimidazole + H+  (cytoplasm)
   Genes: XNR_RS23305 or XNR_RS26245

117. alpha-ribazole 5-phosphate phosphatase, EC 3.1.3.73
   N1-(5-Phospho-alpha-D-ribosyl)-5,6-dimethylbenzimidazole + H2O → Phosphate + N1-(alpha-D-ribosyl)-5,6-dimethylbenzimidazole  (cytoplasm)

118. nicotinic acid mononucleotide pyrophosphorylase, EC 6.3.4.21
   ATP + H2O + 5-Phospho-alpha-D-ribose 1-diphosphate + Nicotinate → Diphosphate + Phosphate + ADP + Nicotinate D-ribonucleotide  (cytoplasm)
   Genes: XNR_RS08885

119. L-aspartate oxidase, EC 1.4.3.16
   L-Aspartate + O2 → Iminoaspartate + Hydrogen peroxide + H+  (cytoplasm)
   Genes: XNR_RS19485 or XNR_RS17230

120. chorismate futalosine-lyase
   Inosine + H+ + Phosphoenolpyruvate + chorismate → Phosphate + CO2 + H2O + futalosine + Pyruvate  (cytoplasm)
   Genes: XNR_RS17770

121. futalosine hydrolase
   futalosine + H2O → Hypoxanthine + de-Hypoxanthine futalosine  (cytoplasm)
   Genes: XNR_RS11540

122. de-hypoxanthine futalosine synthase
   NAD+ + de-Hypoxanthine futalosine → Cyclic de-hypoxanthine futalosine + H+ + NADH  (cytoplasm)
   Genes: XNR_RS17950 or XNR_RS17690 or XNR_RS11045

123. 1,4-dihydroxy-6-naphthoate synthase
   Cyclic de-hypoxanthine futalosine → 1,4-Dihydroxy-6-naphthoate + D-Glyceraldehyde  (cytoplasm)
   Genes: XNR_RS11545

124. 1,4-dihydroxynaphthoate isomerization (hypothetical reaction)
   1,4-Dihydroxy-6-naphthoate → 1,4-Dihydroxy-2-naphthoate  (cytoplasm)

125. cobalt-precorrin-3B C17-methyltransferase, EC 2.1.1.131
   S-Adenosyl-L-methionine + cobalt-precorrin 3 → cobalt-precorrin 4 + S-Adenosyl-L-homocysteine  (cytoplasm)
   Genes: XNR_RS23125

126. cobalt-precorrin-4 C11-methyltransferase, EC 2.1.1.133
   cobalt-precorrin 4 + S-Adenosyl-L-methionine → H+ + S-Adenosyl-L-homocysteine + cobalt-precorrin 5  (cytoplasm)
   Genes: XNR_RS23135

127. cobalt-precorrin-5 C1-methyltransferase, EC 2.1.1.-
   H2O + cobalt-precorrin 5 + S-Adenosyl-L-methionine → cobalt-precorrin 6 + Acetaldehyde + H+ + S-Adenosyl-L-homocysteine  (cytoplasm)
   Genes: XNR_RS23125

128. cobalt-precorrin-6A reductase, EC 1.3.1.54
   H+ + cobalt-precorrin 6 + NADPH → NADP+ + cobalt-dihydro-precorrin 6  (cytoplasm)
   Genes: XNR_RS23130

129. cobalt-precorrin-8X methylmutase, EC 5.4.99.60
   cobalt-precorrin 8 ⇌ Cobyrinic acid  (cytoplasm)
   Genes: XNR_RS23120

130. Cob(II)yrinate a,c-diamide synthase (glutamine-hydrolysing)
   2 ATP + H2O + Cobyrinic acid + 2 L-Glutamine → Cob(II)yrinate a,c diamide + Diphosphate + H+ + 2 ADP + 2 L-Glutamate  (cytoplasm)
   Genes: XNR_RS24610

131. cyclic pyranopterin monophosphate synthase, EC 4.1.99.18
   H2O + GTP → Diphosphate + cyclic pyranopterin monophosphate  (cytoplasm)
   Genes: XNR_RS24760 and XNR_RS00595 and XNR_RS10560

132. 3,4-Dihydroxy-2-butanone-4-phosphate synthase, EC 4.1.99.12
   D-Ribulose 5-phosphate → H+ + Formate + 3,4-dihydroxy-2-butanone 4-phosphate  (cytoplasm)
   Genes: XNR_RS26810

133. riboflavin synthase, EC 2.5.1.78, 2.5.1.9
   3,4-dihydroxy-2-butanone 4-phosphate + 4-(1-D-Ribitylamino)-5-aminouracil → Phosphate + 6,7-Dimethyl-8-(1-D-ribityl)lumazine + 2 H2O  (cytoplasm)
   Genes: XNR_RS26815

134. riboflavin synthase, EC 2.5.1.9
   2 6,7-Dimethyl-8-(1-D-ribityl)lumazine → 4-(1-D-Ribitylamino)-5-aminouracil + Riboflavin  (cytoplasm)
   Genes: XNR_RS26800

135. flavin reductase, EC 1.5.1.30, 1.5.1.41
   Riboflavin + NADPH + H+ → NADP+ + Reduced riboflavin  (cytoplasm)
   Genes: XNR_RS03500

136. riboflavin kinase, EC 2.7.1.26
   ATP + Riboflavin → FMN + ADP + H+  (cytoplasm)
   Genes: XNR_RS05655

137. FMN adenylyltransferase, EC 2.7.7.2
   ATP + H+ + FMN → FAD + Diphosphate  (cytoplasm)
   Genes: XNR_RS05655

138. FMN reductase, EC 1.5.1.-, 1.5.1.36, 1.5.1.39
   H+ + FMN + NADH → Reduced FMN + NAD+  (cytoplasm)
   Genes: XNR_RS17605

139. 5,6-dimethylbenzimidazole synthase
   Reduced FMN + O2 → 5,6-Dimethylbenzimidazole + D-Erythrose 4-phosphate + Dialuric acid  (cytoplasm)

140. Erythrose 4-phosphate dehydrogenase, EC 1.2.1.72
   NAD+ + H2O + D-Erythrose 4-phosphate ⇌ 4-Phospho-D-erythronate + NADH + 2 H+  (cytoplasm)
   Genes: XNR_RS18685 or XNR_RS24365 or XNR_RS04740 or XNR_RS18685 or XNR_RS24365 or XNR_RS04740

141. FMN reductase, EC 1.5.1.-, 1.5.1.38, 1.5.1.39
   H+ + NADPH + FMN → NADP+ + Reduced FMN  (cytoplasm)
   Genes: XNR_RS17605

142. Deaminido NAD diphosphatase, EC 3.6.1.22, 3.6.1.9
   Deamino-NAD+ + H2O → AMP + 2 H+ + Nicotinate D-ribonucleotide  (cytoplasm)
   Genes: XNR_RS08030

143. 1-Deoxy-D-xylulose kinase, EC 2.7.1
   ATP + 1-deoxy-D-xylulose → 1-deoxy-D-xylulose 5-phosphate + H+ + ADP  (cytoplasm)
   Genes: XNR_RS22150 or XNR_RS00955

144. FAD reductase, EC 1.5.1.30, 1.5.1.45
   FAD + NADPH + H+ → NADP+ + FADH2  (cytoplasm)
   Genes: XNR_RS03500

145. GDP diphosphokinase, EC 2.7.6.5
   GDP + ATP → H+ + Guanosine 3',5'-bis(diphosphate) + AMP  (cytoplasm)
   Genes: XNR_RS26470 or XNR_RS05305

146. guanosine-3',5'-bis(diphosphate) 3'-diphosphatase, EC 3.1.7.2
   H2O + Guanosine 3',5'-bis(diphosphate) → GDP + Diphosphate  (cytoplasm)
   Genes: XNR_RS26470 or XNR_RS05305

147. glutathione hydralase
   Reduced glutathione + H2O → Cys-Gly + L-Glutamate  (cytoplasm)
   Genes: XNR_RS02430 or XNR_RS02380 or XNR_RS02380

148. GTP cyclohydrolase I, EC 3.5.4.16
   H2O + GTP → H+ + Formate + 2-Amino-4-hydroxy-6-(erythro-1,2,3-trihydroxypropyl)dihydropteridine triphosphate  (cytoplasm)
   Genes: XNR_RS17020

149. alkaline phosphatase (Dihydroneopterin), EC 3.1.3.1
   2-Amino-4-hydroxy-6-(erythro-1,2,3-trihydroxypropyl)dihydropteridine triphosphate + 3 H2O → 2 H+ + 3 Phosphate + Dihydroneopterin  (cytoplasm)
   Genes: XNR_RS23830 or XNR_RS04315 or XNR_RS23830 or XNR_RS04315

150. Dihydroneopterin epimerase
   Dihydroneopterin ⇌ Dihydromonapterin  (cytoplasm)
   Genes: XNR_RS17035

151. GTP cyclohydrolase II (25drapp), EC 3.5.4.25
   GTP + 3 H2O → Diphosphate + 2 H+ + 2,5-Diamino-6-(ribosylamino)-4-(3H)-pyrimidinone 5'-phosphate + Formate  (cytoplasm)
   Genes: XNR_RS26810

152. diaminohydroxyphosphoribosylaminopryrimidine deaminase (25drapp), EC 3.5.4.26
   H2O + H+ + 2,5-Diamino-6-(ribosylamino)-4-(3H)-pyrimidinone 5'-phosphate → 5-Amino-6-(5'-phosphoribosylamino)uracil + Ammonium  (cytoplasm)
   Genes: XNR_RS26795

153. 5-amino-6-(5-phosphoribosylamino)uracil reductase, EC 1.1.1.193
   H+ + 5-Amino-6-(5'-phosphoribosylamino)uracil + NADPH → NADP+ + 5-Amino-6-(5'-phosphoribitylamino)uracil  (cytoplasm)
   Genes: XNR_RS26795 or SCO4106

154. pyrimidine phosphatase, EC 3.1.3.-, 3.1.3.104
   H2O + 5-Amino-6-(5'-phosphoribitylamino)uracil → 4-(1-D-Ribitylamino)-5-aminouracil + Phosphate  (cytoplasm)

155. GTP cyclohydrolase III (2a5farapp)
   GTP + 2 H2O → 2-Amino-5-formylamino-6-(5-phospho-D-ribosylamino)pyrimidin-4(3H)-one + Diphosphate + H+  (cytoplasm)
   Genes: XNR_RS26810

156. GTP diphosphokinase, EC 2.7.6.5
   GTP + ATP → H+ + Guanosine 3'-diphosphate 5'-triphosphate + AMP  (cytoplasm)
   Genes: XNR_RS26470 or XNR_RS05305

157. guanosine 3'-diphosphate 5'-triphosphate 3'-diphosphatase, EC 3.1.7.2
   H2O + Guanosine 3'-diphosphate 5'-triphosphate → GTP + Diphosphate  (cytoplasm)
   Genes: XNR_RS26470 or XNR_RS05305

158. guanosine-5'-triphosphate,3'-diphosphate diphosphatase, EC 3.6.1.11, 3.6.1.40
   H2O + Guanosine 3'-diphosphate 5'-triphosphate → Phosphate + Guanosine 3',5'-bis(diphosphate) + H+  (cytoplasm)
   Genes: XNR_RS09930

159. 1L-myo-inositol 2-Acetamido-2-deoxy-D-glucopyranoside synthesis (UDP-GlcNAc)
   UDP-N-acetyl-D-glucosamine + 1L-myo-Inositol 1-phosphate + H2O → Phosphate + 1D-myo-inositol 2-Acetamido-2-deoxy-D-glucopyranoside + H+ + UDP  (cytoplasm)
   Genes: XNR_RS16770

160. 1L-myo-inositol 2-Acetamido-2-deoxy-D-glucopyranoside deacetylase
   H2O + 1D-myo-inositol 2-Acetamido-2-deoxy-D-glucopyranoside → 1D-myo-inositol 2-deoxy-D-glucopyranoside + Acetate  (cytoplasm)
   Genes: XNR_RS08370

161. cys-1L-myo-inositol 2-deoxy-D-glucopyranoside synthase
   ATP + 1D-myo-inositol 2-deoxy-D-glucopyranoside + L-Cysteine → Diphosphate + 2 H+ + cys-1D-myo-inositol 2-deoxy-D-glucopyranoside + AMP  (cytoplasm)
   Genes: XNR_RS12700 or XNR_RS25595

162. mycothiol synthase
   cys-1D-myo-inositol 2-deoxy-D-glucopyranoside + Acetyl-CoA → CoA + mycothiol (reduced)  (cytoplasm)
   Genes: XNR_RS16415

163. Lipoate-ATP adenylate transferase, EC 2.7.7.63, 6.3.1.20
   ATP + Lipoate → Diphosphate + lipoyl-AMP  (cytoplasm)
   Genes: XNR_RS02385

164. Lipoyl-adenylate protein ligase
   lipoyl-AMP → AMP + lipoate (protein bound) + H+  (cytoplasm)
   Genes: XNR_RS02385

165. Lipoyl(octanoyl) transferase
   H+ + Octanoyl-ACP (n-C8:0ACP) → acyl carrier protein + octanoate (protein bound)  (cytoplasm)
   Genes: XNR_RS23220

166. Malonyl-[ACP] methyltransferase
   Malonyl-[acyl-carrier protein] + S-Adenosyl-L-methionine → S-Adenosyl-L-homocysteine + Malonyl-[acyl-carrier protein] methyl ester  (cytoplasm)

167. 3-Oxo-glutaryl-[ACP] methyl ester synthase
   Malonyl-[acyl-carrier protein] methyl ester + H+ + Malonyl-[acyl-carrier protein] → acyl carrier protein + CO2 + 3-Oxo-glutaryl-[acyl-carrier protein] methyl ester  (cytoplasm)
   Genes: XNR_RS22340 or XNR_RS00995 or XNR_RS22340

168. 3-Oxo-glutaryl-[ACP] methyl ester reductase
   H+ + 3-Oxo-glutaryl-[acyl-carrier protein] methyl ester + NADPH → 3-Hydroxyglutaryl-[acyl-carrier protein] methyl ester + NADP+  (cytoplasm)
   Genes: XNR_RS29300 or XNR_RS29155 or XNR_RS22095 or XNR_RS27235 or XNR_RS10170 or XNR_RS17750 or XNR_RS01765 or XNR_RS22095 or XNR_RS04475 or XNR_RS27235 or XNR_RS24800 or XNR_RS04485 or XNR_RS24710 or XNR_RS29300 or XNR_RS29155 or XNR_RS18940 or XNR_RS02895 or XNR_RS22095 or XNR_RS27235

169. 3-Oxo-glutaryl-[ACP] methyl ester dehydratase, EC 4.2.1.59
   3-Hydroxyglutaryl-[acyl-carrier protein] methyl ester → H2O + Enoylglutaryl-[acyl-carrier protein] methyl ester  (cytoplasm)

170. Enoylglutaryl-[ACP] methyl ester reductase, EC 1.3.1.10
   H+ + NADPH + Enoylglutaryl-[acyl-carrier protein] methyl ester → NADP+ + Glutaryl-[acyl-carrier protein] methyl ester  (cytoplasm)
   Genes: XNR_RS24805

171. 3-Oxo-pimeloyl-[ACP] methyl ester synthase
   Glutaryl-[acyl-carrier protein] methyl ester + H+ + Malonyl-[acyl-carrier protein] → acyl carrier protein + CO2 + 3-Oxo-pimeloyl-[acyl-carrier protein] methyl ester  (cytoplasm)
   Genes: XNR_RS22340 or XNR_RS00995 or XNR_RS22340

172. 3-Oxo-pimeloyl-[ACP] methyl ester reductase
   H+ + NADPH + 3-Oxo-pimeloyl-[acyl-carrier protein] methyl ester → NADP+ + 3-Hydroxypimeloyl-[acyl-carrier protein] methyl ester  (cytoplasm)
   Genes: XNR_RS29300 or XNR_RS29155 or XNR_RS22095 or XNR_RS27235 or XNR_RS10170 or XNR_RS17750 or XNR_RS01765 or XNR_RS22095 or XNR_RS04475 or XNR_RS27235 or XNR_RS24800 or XNR_RS04485 or XNR_RS24710 or XNR_RS29300 or XNR_RS29155 or XNR_RS18940 or XNR_RS02895 or XNR_RS22095 or XNR_RS27235

173. 3-Oxo-pimeloyl-[ACP] methyl ester dehydratase, EC 4.2.1.59
   3-Hydroxypimeloyl-[acyl-carrier protein] methyl ester → Enoylpimeloyl-[acyl-carrier protein] methyl ester + H2O  (cytoplasm)

174. Enoylpimeloyl-[ACP] methyl ester reductase, EC 1.3.1.10
   Enoylpimeloyl-[acyl-carrier protein] methyl ester + NADPH + H+ → Pimeloyl-[acyl-carrier protein] methyl ester + NADP+  (cytoplasm)
   Genes: XNR_RS24805

175. Pimeloyl-[ACP] methyl ester esterase, EC 3.1.1.85
   Pimeloyl-[acyl-carrier protein] methyl ester + H2O → Methanol + Pimeloyl-[acyl-carrier protein]  (cytoplasm)

176. 3-methyl-2-oxobutanoate hydroxymethyltransferase, EC 2.1.2.11
   5,10-Methylenetetrahydrofolate + 3-Methyl-2-oxobutanoate + H2O → 5,6,7,8-Tetrahydrofolate + 2-Dehydropantoate  (cytoplasm)
   Genes: XNR_RS22900

177. 2-dehydropantoate 2-reductase, EC 1.1.1.169
   H+ + NADPH + 2-Dehydropantoate → NADP+ + (R)-Pantoate  (cytoplasm)
   Genes: SCO6562

178. NAD diphosphatase, EC 3.6.1.22, 3.6.1.9
   H2O + NAD+ → 2 H+ + AMP + NMN  (cytoplasm)
   Genes: XNR_RS08030

179. nicotinamide-nucleotide adenylyltransferase, EC 2.7.7.1, 2.7.7.18
   NMN + ATP + H+ → NAD+ + Diphosphate  (cytoplasm)
   Genes: XNR_RS21580

180. NAD kinase, EC 2.7.1.23
   NAD+ + ATP → H+ + NADP+ + ADP  (cytoplasm)
   Genes: XNR_RS24965

181. NAD synthase (glutamine-hydrolysing), EC 6.3.5.1
   ATP + H2O + Deamino-NAD+ + L-Glutamine → L-Glutamate + Diphosphate + NAD+ + AMP + H+  (cytoplasm)
   Genes: XNR_RS22915

182. nicotinamidase, EC 3.5.1.19
   H2O + Nicotinamide → Ammonium + Nicotinate  (cytoplasm)
   Genes: XNR_RS08890

183. Octanoate non-lipoylated apo domain ligase
   octanoate (n-C8:0) + ATP + H+ → Diphosphate + octanoate (protein bound) + AMP  (cytoplasm)
   Genes: XNR_RS02385

184. peptidyl-carrier-protein phosphodiesterase (redO)
   H2O + peptidyl carrier protein (redO) → H+ + Pantetheine 4'-phosphate + apoprotein  (cytoplasm)
   Genes: XNR_RS15095

185. pyridoxine 5'-phosphate oxidase, EC 1.4.3.5
   O2 + Pyridoxine 5'-phosphate → Hydrogen peroxide + Pyridoxal 5'-phosphate  (cytoplasm)
   Genes: XNR_RS11260

186. Pyridoxal 5-phosphate synthase
   Dihydroxyacetone phosphate + L-Glutamine + D-Ribulose 5-phosphate → L-Glutamate + H+ + 3 H2O + Phosphate + Pyridoxal 5'-phosphate  (cytoplasm)
   Genes: XNR_RS26425 and XNR_RS26420

187. threonine-phosphate synthase
   L-Threonine + ATP → L-Threonine O-3-phosphate + H+ + ADP  (cytoplasm)

188. threonine-phosphate decarboxylase
   L-Threonine O-3-phosphate + H+ → CO2 + D-1-Aminopropan-2-ol O-phosphate  (cytoplasm)

189. tyrosine lyase, EC 4.1.99.19
   S-Adenosyl-L-methionine + L-Tyrosine + NADPH → NADP+ + H+ + 5'-Deoxyadenosine + L-Methionine + dehydroglycine + p-Cresol  (cytoplasm)
   Genes: XNR_RS23620

190. acyl-carrier-protein phosphodiesterase (actinorhodin)
   H2O + acyl carrier protein (specific to actinorhodin PKS) → apoprotein [acyl carrier protein] (ACT) + H+ + Pantetheine 4'-phosphate  (cytoplasm)
   Genes: XNR_RS15095

191. acyl-carrier protein synthase (actinorhodin)
   apoprotein [acyl carrier protein] (ACT) + CoA → acyl carrier protein (specific to actinorhodin PKS) + H+ + Adenosine 3',5'-bisphosphate  (cytoplasm)
   Genes: XNR_RS18690

192. acyl-carrier-protein phosphodiesterase (calcium-dependent antibiotics)
   H2O + acyl carrier protein (specific to CDA) → H+ + Pantetheine 4'-phosphate + apoprotein [acyl carrier protein] (CDA)  (cytoplasm)
   Genes: XNR_RS15095

193. acyl-carrier protein synthase (calcium-dependent antibiotics)
   CoA + apoprotein [acyl carrier protein] (CDA) → acyl carrier protein (specific to CDA) + H+ + Adenosine 3',5'-bisphosphate  (cytoplasm)
   Genes: XNR_RS28340

194. acyl-carrier-protein phosphodiesterase (redL)
   H2O + acyl carrier protein (specific to RED(redL)) → H+ + apoprotein [acyl carrier protein] (RED - redL) + Pantetheine 4'-phosphate  (cytoplasm)
   Genes: XNR_RS15095

195. acyl-carrier protein synthase (redL)
   apoprotein [acyl carrier protein] (RED - redL) + CoA → H+ + Adenosine 3',5'-bisphosphate + acyl carrier protein (specific to RED(redL))  (cytoplasm)
   Genes: XNR_RS18690

196. acyl-carrier-protein phosphodiesterase (redN)
   acyl carrier protein (specific to RED(redN)) + H2O → H+ + apoprotein [acyl carrier protein] (RED - redN) + Pantetheine 4'-phosphate  (cytoplasm)
   Genes: XNR_RS15095

197. acyl-carrier protein synthase (redN)
   CoA + apoprotein [acyl carrier protein] (RED - redN) → acyl carrier protein (specific to RED(redN)) + H+ + Adenosine 3',5'-bisphosphate  (cytoplasm)
   Genes: XNR_RS18690

198. acyl-carrier-protein phosphodiesterase (redQ)
   H2O + acyl carrier protein (specific to RED(redQ)) → H+ + apoprotein [acyl carrier protein] (RED - redQ) + Pantetheine 4'-phosphate  (cytoplasm)
   Genes: XNR_RS15095

199. acyl-carrier protein synthase (redQ)
   CoA + apoprotein [acyl carrier protein] (RED - redQ) → H+ + Adenosine 3',5'-bisphosphate + acyl carrier protein (specific to RED(redQ))  (cytoplasm)
   Genes: XNR_RS18690

Genes: XNR_RS07330, XNR_RS11895, XNR_RS23315, XNR_RS15095, XNR_RS18690, XNR_RS28340, XNR_RS24630, XNR_RS15045, XNR_RS29055, XNR_RS24625, XNR_RS23295, XNR_RS14590, XNR_RS23830, XNR_RS04315, XNR_RS00430, XNR_RS06735, XNR_RS13715, XNR_RS19335, XNR_RS27575, XNR_RS05895, XNR_RS17960, XNR_RS27585, XNR_RS29345, XNR_RS00095, XNR_RS26795, SCO4106, XNR_RS18455, XNR_RS00570, XNR_RS22795, XNR_RS19485, XNR_RS17230, XNR_RS19925, XNR_RS10565, XNR_RS15160, XNR_RS27580, XNR_RS24615, XNR_RS10350, XNR_RS17770, XNR_RS12700, XNR_RS25595, XNR_RS23110, XNR_RS23125, XNR_RS23135, XNR_RS23130, XNR_RS23120, XNR_RS24760, XNR_RS00595, XNR_RS10560, XNR_RS21680, XNR_RS24610, XNR_RS26810, XNR_RS27570, XNR_RS21450, XNR_RS17950, XNR_RS17690, XNR_RS11045, XNR_RS11545, XNR_RS17035, XNR_RS17045, XNR_RS28185, XNR_RS07705, XNR_RS01315, XNR_RS28980, XNR_RS20520, XNR_RS08030, XNR_RS24200, SCO6562, XNR_RS05775, XNR_RS03805, XNR_RS22150, XNR_RS00955, XNR_RS18685, XNR_RS24365, XNR_RS04740, XNR_RS24805, XNR_RS03500, XNR_RS05015, XNR_RS05655, XNR_RS17605, XNR_RS11540, XNR_RS17625, XNR_RS26470, XNR_RS05305, XNR_RS18100, XNR_RS17505, XNR_RS06280, XNR_RS02430, XNR_RS02380, XNR_RS17020, XNR_RS09930, XNR_RS24435, XNR_RS24420, XNR_RS17510, XNR_RS06170, XNR_RS17030, XNR_RS16770, XNR_RS23390, XNR_RS06665, XNR_RS08370, XNR_RS01375, XNR_RS02385, XNR_RS23220, XNR_RS23215, XNR_RS05765, XNR_RS12735, XNR_RS12740, XNR_RS07955, XNR_RS00585, XNR_RS22900, XNR_RS10555, XNR_RS08070, XNR_RS02885, XNR_RS16415, XNR_RS24965, XNR_RS22915, XNR_RS08885, XNR_RS21580, XNR_RS08890, XNR_RS23305, XNR_RS26245, XNR_RS17235, XNR_RS29300, XNR_RS29155, XNR_RS22095, XNR_RS27235, XNR_RS10170, XNR_RS17750, XNR_RS01765, XNR_RS04475, XNR_RS24800, XNR_RS04485, XNR_RS24710, XNR_RS18940, XNR_RS02895, XNR_RS22340, XNR_RS00995, XNR_RS11375, XNR_RS17225, SCO1853, XNR_RS27860, XNR_RS26240, XNR_RS11260, XNR_RS17240, XNR_RS17520, XNR_RS26640, XNR_RS03740, XNR_RS06145, XNR_RS26425, XNR_RS26420, XNR_RS23360, XNR_RS26815, XNR_RS26800, XNR_RS23445, XNR_RS24475, XNR_RS24470, XNR_RS24460, XNR_RS24455, XNR_RS26250, SCO2108, XNR_RS06175, XNR_RS23645, XNR_RS23620, XNR_RS20370, XNR_RS21860, XNR_RS17515, XNR_RS03755